39482.0 (lanl/friendlyNets): Porphyrin and chlorophyll metabolism
Organism: Faecalicatena contorta
35 reactions and 25 genes.
The model file names no subsystems; reactions are grouped by the subsystem or pathway that their identifiers have in BiGG, VMH, KEGG or MetaCyc, so a group may be only a fragment of its pathway.

reaction | equation | compartment | EC | gene rule | PMID
rxn03535_c0: ATP:cob(I)yrinic acid-a,c-diamide Cobeta-adenosyltransferase | Cob(I)yrinate diamide + ATP + H+ -> Triphosphate + Adenosyl cobyrinate diamide | cytosol | 2.5.1.17 | WP_055155025.1 or WP_055151617.1 | -
rxn03540_c0: adenosylcobyric acid synthase (glutamine-hydrolysing) | 4 H2O + 4 ATP + 4 L-Glutamine + Adenosyl cobyrinate diamide -> 4 ADP + 4 Phosphate + 4 L-Glutamate + 4 H+ + Adenosylcobyric acid | cytosol | 6.3.5.10 | WP_050639832.1 | -
rxn06937_c0: L-Glutamate:tRNA(Glu) ligase (AMP-forming) | tRNA-Glu + ATP + L-Glutamate -> L-Glutamyl-tRNA-Glu + PPi + AMP + H+ | cytosol | 6.1.1.17, 6.1.1.24 | WP_055154581.1 or WP_055154581.1 | -
rxn06591_c0: L-glutamate-semialdehyde: NADP+ oxidoreductase(L-glutamyl-tRNA(Glu)-forming) | NADPH + H+ + L-Glutamyl-tRNA-Glu -> NADP + L-Glutamate1-semialdehyde + tRNA-Glu | cytosol | 1.2.1.70 | - | -
rxn01629_c0: (S)-4-Amino-5-oxopentanoate 4,5-aminomutase | L-Glutamate1-semialdehyde -> 5-Aminolevulinate | cytosol | 5.4.3.8 | - | -
rxn00029_c0: 5-aminolevulinate hydro-lyase (adding 5-aminolevulinate and cyclizing; porphobilinogen-forming) | 2 5-Aminolevulinate -> 2 H2O + H+ + Porphobilinogen | cytosol | 4.2.1.24 | - | -
rxn00060_c0: porphobilinogen:(4-[2-carboxyethyl]-3-[carboxymethyl]pyrrol-2-yl)methyltransferase (hydrolysing) | 4 Porphobilinogen + H2O -> Hydroxymethylbilane + 4 NH3 | cytosol | 2.5.1.61, 4.3.1.8 | WP_050639833.1 | -
rxn02264_c0: Hydroxymethylbilane hydro-lyase(cyclizing) | Hydroxymethylbilane <-> UroporphyrinogenIII + H2O | cytosol | 4.2.1.75 | WP_055155018.1 | -
rxn04384_c0: adenosylcobyric acid:(R)-1-aminopropan-2-yl phosphate ligase | (R)-1-Aminopropan-2-yl phosphate + Adenosylcobyric acid + ATP -> Adenosyl cobinamide phosphate + ADP + Phosphate + H+ | cytosol | 6.3.1.10 | WP_050639830.1 | -
rxn03537_c0: Adenosyl cobinamide phosphate guanyltransferase | GTP + Adenosyl cobinamide phosphate -> Adenosylcobinamide-GDP + PPi + H+ | cytosol | 2.7.7.62 | WP_070102518.1 | -
rxn03538_c0: Adenosylcobalamin 5'-phosphate synthase | alpha-Ribazole + Adenosylcobinamide-GDP <-> Calomide + H+ + GMP | cytosol | 2.7.8.26 | WP_050639828.1 | -
rxn05054_c0: adenosylcobyric acid:(R)-1-aminopropan-2-ol ligase (ADP-forming) | 1-Aminopropan-2-ol + ATP + Adenosylcobyric acid -> ADP + Phosphate + H+ + Adenosyl cobinamide | cytosol | 6.3.1.10 | WP_050639830.1 | -
rxn03536_c0: Adenosyl cobinamide kinase | Adenosyl cobinamide + ATP -> ADP + H+ + Adenosyl cobinamide phosphate | cytosol | 2.7.1.156 | WP_070102518.1 | -
rxn04413_c0: rxn04413 | GTP + Adenosyl cobinamide -> GDP + H+ + Adenosyl cobinamide phosphate | cytosol | 2.7.1.156 | WP_070102518.1 | -
rxn02774_c0: S-Adenosyl-L-methionine:uroporphyrin-III C-methyltransferase | Precorrin 2 + NAD <-> Sirohydrochlorin + NADH + 2 H+ | cytosol | 1.3.1.76 | WP_055155026.1 | -
rxn04045_c0: sirohydrochlorin cobalt-lyase | Co2+ + Sirohydrochlorin <-> Cobalt-precorrin 2 + 2 H+ | cytosol | 4.99.1.3 | WP_055155024.1 | -
rxn14270_c0: S-adenosyl-L-methionine:cobalt-factor-II C20-methyltransferase | S-Adenosyl-L-methionine + Cobalt-precorrin 2 <-> Cobalt-factor III + S-Adenosyl-homocysteine + H+ | cytosol | 2.1.1.151 | WP_050640024.1 | -
rxn04048_c0: cobalt-precorrin-4 methyltransferase | S-Adenosyl-L-methionine + Cobalt-precorrin 4 <-> S-Adenosyl-homocysteine + Cobalt-precorrin 5 + H+ | cytosol | 2.1.1.133 | WP_055155023.1 | -
rxn07587_c0: S-adenosyl-L-methionine:cobalt-precorrin-5B (C1)-methyltransferase | S-Adenosyl-L-methionine + Cobalt-precorrin 5B <-> Cobalt-precorrin 6 + S-Adenosyl-homocysteine + H+ | cytosol | 2.1.1.195 | WP_050639823.1 | -
rxn04047_c0: precorrin-3B C17-methyltransferase | Cobalt-precorrin 3 + S-Adenosyl-L-methionine <-> S-Adenosyl-homocysteine + Cobalt-precorrin 4 | cytosol | 2.1.1.131 | WP_055155022.1 | -
rxn07588_c0: rxn07588 | Cobalt-precorrin 6B + S-Adenosyl-L-methionine <-> S-Adenosyl-homocysteine + H+ + Cobalt-precorrin 7 | cytosol | 2.1.1.-, 2.1.1.132 | WP_050639826.1 | -
rxn39860_c0: S-adenosyl-L-methionine:cobalt-precorrin-7 C5-methyltransferase | S-Adenosyl-L-methionine + Cobalt-precorrin 7 <-> S-Adenosyl-homocysteine + H+ + Cobalt-precorrin 8 | cytosol | 2.1.1.289 | WP_050639826.1 | -
rxn04052_c0: precorrin-8X methylmutase | Cobalt-precorrin 8 + 2 H+ <-> Cobyrinate | cytosol | 5.4.1.2, 5.4.99.60 | WP_050639839.1 | -
rxn06979_c0: cobyrinate:L-glutamine amido-ligase (ADP-forming) | 2 H2O + 2 ATP + 2 L-Glutamine + Cobyrinate -> Cob(II)yrinate diamide + 2 ADP + 2 Phosphate + 2 L-Glutamate + 2 H+ | cytosol | 6.3.5.11 | WP_055155021.1 | -
rxn07589_c0: S-adenosyl-L-methionine:precorrin-7 C15-methyltransferase (C-12-decarboxylating) | Cobalt-precorrin 7 + S-Adenosyl-L-methionine -> CO2 + S-Adenosyl-homocysteine + Cobalt-precorrin 8 | cytosol | 2.1.1.196 | WP_050639826.1 | -
rxn04050_c0: precorrin-6A reductase | NADPH + H+ + Cobalt-precorrin 6 <-> NADP + Cobalt-precorrin 6B | cytosol | 1.3.1.54 | WP_055155068.1 or WP_050639826.1 | -
rxn07586_c0: cobalt-precorrin 5A acylhydrolase | H2O + Cobalt-precorrin 5 <-> Cobalt-precorrin 5B + Acetaldehyde | cytosol | 3.7.1.12 | WP_055154891.1 | -
rxn02056_c0: S-Adenosyl-L-methionine:uroporphyrin-III C-methyltransferase | Sirohydrochlorin + Fe2+ -> 2 H+ + Siroheme | cytosol | 4.99.1.4 | - | -
rxn04385_c0: L-threonine-O-3-phosphate carboxy-lyase | L-Threonine phosphate + H+ -> CO2 + (R)-1-Aminopropan-2-yl phosphate | cytosol | 4.1.1.81 | WP_055155019.1 | -
rxn00074_c0: cob(I)alamin:NAD+ oxidoreductase | NAD + H+ + 2 Cbl <-> 2 Vitamin B12r + NADH | cytosol | 1.16.1.4 | WP_050640841.1 or WP_050642592.1 | -
rxn05029_c0: ATP:cobinamide Cobeta-adenosyltransferase | Cobinamide + ATP + H+ -> Triphosphate + Adenosyl cobinamide | cytosol | 2.5.1.17 | WP_055155025.1 or WP_055151617.1 or WP_055155025.1 | -
rxn01084_c0: ATP:cob(I)alamin Co-beta-adenosyltransferase | ATP + Cbl -> Calomide + Triphosphate | cytosol | 2.5.1.17 | WP_055155025.1 or WP_055151617.1 | -
rxn02897_c0: Nicotinate-nucleotide:dimethylbenzimidazole phospho-D-ribosyltransferase | Dimethylbenzimidazole + Nicotinate ribonucleotide <-> H+ + Niacin + alpha-Ribazole 5'-phosphate | cytosol | 2.4.2.21 | WP_242843816.1 | -
rxn03150_c0: alpha-ribazole 5-phosphate phosphatase | alpha-Ribazole 5'-phosphate + H2O -> alpha-Ribazole + Phosphate | cytosol | 3.1.3.73 | WP_055155020.1 | -
rxn15939_c0: 7(1)-hydroxychlorophyll-a:NAD+ oxidoreductase | NAD + 7(1)-Hydroxychlorophyll a -> NADH + H+ + Chlorophyll b | cytosol | 1.1.1.294 | - | -

Genes: WP_055155023.1, WP_050639830.1, WP_050639833.1, WP_055155018.1, WP_055155025.1, WP_055151617.1, WP_055154581.1, WP_055155026.1, WP_055155019.1, WP_070102518.1, WP_050639832.1, WP_050639839.1, WP_050640841.1, WP_050642592.1, WP_055154891.1, WP_055155024.1, WP_050639823.1, WP_055155020.1, WP_050639828.1, WP_055155021.1, WP_242843816.1, WP_055155022.1, WP_050639826.1, WP_055155068.1, WP_050640024.1